Citrate cycle (TCA cycle) in Listeria monocytogenes serotype 4b str. 02-6679
Subsystem of 1196174.3 (emmamglass/PATHGENN), a genome-scale metabolic model of Listeria monocytogenes serotype 4b str. 02-6679. It holds 8 reactions and 7 genes.
The model file names no subsystems; reactions are grouped by the subsystem or pathway that their identifiers have in BiGG, VMH, KEGG or MetaCyc, so a group may be only a fragment of its pathway.
Identifiers like lmf:LMOf2365_1089 are KEGG genes, often of other species, which seem to stand in for this genome's matching genes.

- H2CO3 + ATP + Pyruvate => ADP + Phosphate + Oxaloacetate + H+ in the cytosol. Pyruvic Carboxylase (EC 6.4.1.1), encoded by lmf:LMOf2365_1089.
- Oxaloacetate + H2O + Acetyl-CoA => Citrate + CoA + H+ in the cytosol. Citrate Synthase (EC 2.3.3.1, 2.3.3.16, 2.3.3.3), encoded by lmf:LMOf2365_1589.
- Citrate <=> H2O + cis-Aconitate in the cytosol. Aconitate Hydratase (EC 4.2.1.3, 4.2.1.4), encoded by lmf:LMOf2365_1662.
- cis-Aconitate + H2O <=> Isocitrate in the cytosol. Aconitate Hydratase, Cytoplasmic, Putative / Citrate Hydro-Lyase/Aconitase, Putative (EC 4.2.1.3), encoded by lmf:LMOf2365_1662.
- Isocitrate + NADP <=> NADPH + H+ + Oxalosuccinate in the cytosol. Isocitrate:Nadp+ Oxidoreductase (EC 1.1.1.42), encoded by lmc:Lm4b_01577.
- Oxalosuccinate + H+ => CO2 + 2-Oxoglutarate in the cytosol. IDH (ambiguous) (EC 1.1.1.42, 4.1.1.-), encoded by lmc:Lm4b_01577.
- Succinate + Q <=> Fumarate + QH2 in the cytosol. Complex_II (EC 1.3.5.1), encoded by law:LACWKB8_0528 or lmf:LMOf2365_0376.
- L-Malate <=> H2O + Fumarate in the cytosol. Fumarate Hydratase (EC 4.2.1.2), encoded by lmc:Lm4b_02252.

Genes: lmf:LMOf2365_1589, lmf:LMOf2365_1089, law:LACWKB8_0528, lmf:LMOf2365_0376, lmc:Lm4b_01577, lmc:Lm4b_02252, lmf:LMOf2365_1662